One subsystem of AGORA2 Bacillus cereus BAG1O 3, a genome-scale metabolic model of Bacillus cereus BAG1O 3, version 2.01: 81 reactions and 67 genes.

- CMP + 2 H+ + Plasmenylethanolamine ⇌ 1-Alkenyl-2-acylglycerol + CDP-ethanolamine(1-) in the cytosol. R07384, encoded by ICA_RS04880 or WP_000893060.1.
- H2O + Plasmenylethanolamine ⇌ 1-Alkenyl-2-acylglycerol + O-phosphonatoethanaminium(1-) in the cytosol. Plasmenylethanolamine ethanolamine phosphohydrolase, encoded by WP_000730997.1.
- N-Acetyl-beta-D-mannosaminyl-1,4-N-acetyl-D- glucosaminyldiphosphoundecaprenol + 45 CDPglycerol ⇌ 45 CMP + 45 H+ + Prenol-45n teichoic acid in the cytosol. CDP-glycerol polyglycerophosphate glycerophosphotransferase, no gene assigned.
- 45 D-alanine + 45 ATP + Prenol-45n teichoic acid → 45 AMP + 45 H2O + 45 Diphosphate + Prenol-45n teichoic acid-alanine substituted in the cytosol. D-alanine-polyphosphoribitol ligase, encoded by ICA_RS17450 and (WP_000807310.1 or ICA_RS17455) and (ICA_RS17460 or ICA_RS09970) and ICA_RS17445.
- Peptidoglycan polymer (n-1 subunits) + Prenol-45n teichoic acid-alanine substituted ⇌ glycerol teichoic acid (n=45), linked, D-ala substituted + Undecaprenyl phosphate in the cytosol. Teichoic acid D-alanine substituted export, no gene assigned.
- UDP-N-acetyl-alpha-D-glucosamine(2-) + Undecaprenyl phosphate → UMP + Undecaprenyl diphospho N-acetyl-glucosamine in the cytosol. UDP-N-acetylglucosamine:undecaprenylphosphate N-acetylglucosamine -1-phosphate transferase (EC 2.7.8.33), encoded by ICA_RS20650.
- H2O + 30 UDP-N-acetyl-D-galactosamine(2-) + 30 UDPglucose ⇌ minor teichoic acid (acetylgalactosamine glucose phosphate, n=30) + 30 UDP + 30 UMP in the cytosol. Minor teichoic acid synthesis (n=30), no gene assigned.
- 45 UDP-N-acetyl-D-galactosamine(2-) + 45 UDP-D-glucuronate ⇌ 45 H+ + teichuronic acid (GlcA + GalNac, 45 repeating unit) + 45 UDP + 45 UMP in the cytosol. teichuronic acid n=45 unlinked GalNAc-GlcA repeated, encoded by (ICA_RS16390 or ICA_RS21000) and unknown genes and ICA_RS16385.
- UDP-N-acetylmuramoyl-L-alanyl-gamma-D-glutamyl-L-lysyl-D-alanyl-D-alanine + Undecaprenyl phosphate → Undecaprenyl-diphospho-N-acetylmuramoyl-L-alanyl-gamma-D-glutamyl-L-lysyl-D-alanyl-D-alanine + UMP in the cytosol. phospho-N-acetylmuramoyl-pentapeptide-transferase (gamma-glutamate) (EC 2.7.8.13), encoded by ICA_RS04880 or WP_000893060.1.
- Undecaprenyl-diphospho-N-acetylmuramoyl-L-alanyl-gamma-D-glutamyl-L-lysyl-D-alanyl-D-alanine + UDP-N-acetyl-alpha-D-glucosamine(2-) → H+ + Undecaprenyl-diphospho-N-acetylmuramoyl-(N-acetylglucosamine)-L-alanyl-gamma-D-glutamyl-L-lysyl-D-alanyl-D-alanine + UDP in the cytosol. UDP-N-acetylglucosamine-N-acetylmuramyl-(pentapeptide)pyrophosphoryl-undecaprenol N-acetylglucosamine transferase (EC 2.4.1.227), encoded by ICA_RS05835 or WP_000724770.1 or WP_016512423.1 or WP_024927913.1 or ICA_RS03155 or ICA_RS04895.
- ATP + Ammonium + Undecaprenyl-diphospho-N-acetylmuramoyl-(N-acetylglucosamine)-L-alanyl-gamma-D-glutamyl-L-lysyl-D-alanyl-D-alanine → ADP + H+ + phosphate + Undecaprenyl-diphospho-N-acetylmuramoyl-(N-acetylglucosamine)-L-alanyl-D-isoglutaminyl-L-lysyl-D-alanyl-D-alanine in the cytosol. glutamine synthetase (uaaGgla) (EC 6.3.1.2), encoded by ICA_RS06065.
- Undecaprenyl phosphate + UDP-N-acetylmuramoyl-L-alanyl-D-glutamyl-meso-2,6-diaminopimeloyl-D-alanyl-D-alanine → Undecaprenyl-diphospho-N-acetylmuramoyl-L-alanyl-D-glutamyl-meso-2,6-diaminopimeloyl-D-alanyl-D-alanine + UMP in the cytosol. phospho-N-acetylmuramoyl-pentapeptide-transferase (meso-2,6-diaminopimelate) (EC 2.7.8.13), encoded by ICA_RS04880 or WP_000893060.1.
- UDP-N-acetyl-alpha-D-glucosamine(2-) + Undecaprenyl-diphospho-N-acetylmuramoyl-L-alanyl-D-glutamyl-meso-2,6-diaminopimeloyl-D-alanyl-D-alanine → H+ + Undecaprenyl-diphospho-N-acetylmuramoyl-(N-acetylglucosamine)-L-ala-D-glu-meso-2,6-diaminopimeloyl-D-ala-D-ala + UDP in the cytosol. UDP-N-acetylglucosamine-N-acetylmuramyl-(pentapeptide)pyrophosphoryl-undecaprenol N-acetylglucosamine transferase (EC 2.4.1.227), encoded by WP_024927913.1 or WP_016512423.1 or ICA_RS05835 or WP_000724770.1 or ICA_RS04895 or ICA_RS03155.
- ATP + Ammonium + Undecaprenyl-diphospho-N-acetylmuramoyl-(N-acetylglucosamine)-L-ala-D-glu-meso-2,6-diaminopimeloyl-D-ala-D-ala → ADP + H+ + phosphate + Undecaprenyl-diphospho-N-acetylmuramoyl-(N-acetylglucosamine)-L-alanyl-D-glutaminyl-meso-2,6-diaminopimeloyl-D-alanyl-D-alanine in the cytosol. glutamine synthetase (uaagmda) (EC 6.3.1.2), encoded by ICA_RS06065.
- Peptidoglycan polymer (n-1 subunits) + H+ + Undecaprenyl-diphospho-N-acetylmuramoyl-(N-acetylglucosamine)-L-ala-D-glu-meso-2,6-diaminopimeloyl-D-ala-D-ala → Peptidoglycan polymer (n subunits) + CO2 + Undecaprenyl diphosphate in the cytosol. Peptidoglycan subunit synthesis, encoded by ICA_RS24770 or ICA_RS12895 or ICA_RS17040 or ICA_RS16580 or ICA_RS18805 or ICA_RS21530.
- H2O + Undecaprenyl diphosphate → H+ + phosphate + Undecaprenyl phosphate in the cytosol. undecaprenyl-diphosphatase (EC 3.6.1.27), encoded by WP_001110122.1 or ICA_RS10680 or ICA_RS26995 or WP_000796253.1 or ICA_RS23570 or WP_001279959.1 or ICA_RS17385.
- Peptidoglycan polymer (n-1 subunits) + Prenol-45n teichoic acid-glucose substituted ⇌ glycerol teichoic acid (n=45), linked, glucose substituted + Undecaprenyl phosphate in the cytosol. Teichoic acid glucose substituted export, no gene assigned.
- Peptidoglycan polymer (n-1 subunits) + Prenol-45n teichoic acid ⇌ glycerol teichoic acid (n=45), linked, unsubstituted + Undecaprenyl phosphate in the cytosol. Teichoic acid unsubstituted export, no gene assigned.
- Prenol-45n teichoic acid + 45 UDPglucose ⇌ 45 H+ + Prenol-45n teichoic acid-glucose substituted + 45 UDP in the cytosol. Polyglycerol-phosphate alpha-glucosyltransferase, encoded by ICA_RS21755.
- Ethanolamine → Acetaldehyde + Ammonium in the cytosol. Ethanolamine ammonia-lyase (EC 4.3.1.7), encoded by WP_000625682.1 or ICA_RS23490.
- Acetyl-CoA + D-Glucosamine 1-phosphate → N-Acetyl-D-glucosamine 1-phosphate + CoA + H+ in the cytosol. glucosamine-1-phosphate N-acetyltransferase (EC 2.3.1.157), encoded by 1053169.3.4590_5_4.peg.
- ATP + Ammonium + Undecaprenyl-diphospho-N-acetylmuramoyl-(N-acetylglucosamine)-L-alanyl-D-glutamyl-L-lysyl-D-alanyl-D-alanine → ADP + H+ + phosphate + Undecaprenyl-diphospho-N-acetylmuramoyl-(N-acetylglucosamine)-L-alanyl-D-glutaminyl-L-lysyl-D-alanyl-D-alanine in the cytosol. glutamine synthetase (uaaAgld) (EC 6.3.1.2), encoded by ICA_RS06065.
- Glycerol 3-phosphate + fa6coa,Iso-C16:0 CoA Isohexadecanoyl-CoA ⇌ 1-hexadecanoyl-sn-glycerol 3-phosphate + CoA in the cytosol. Hexadecanoyl(palmitoyl)-glycerol-3-phosphate O-acyltransferase, encoded by (WP_016512849.1 or WP_000258974.1) or (ICA_RS05195 and ICA_RS06505).
- 1,2-Diisoheptadecanoyl-sn-glycerol + UDPglucose ⇌ H+ + Monoglucosyl-1,2 diisoheptadecanoylglycerol + UDP in the cytosol. isoheptadecanoyl-UDP-glucosyltransferase (monoglucosyl), encoded by ICA_RS22650.
- Monoglucosyl-1,2 diisoheptadecanoylglycerol + UDPglucose ⇌ Diglucosyl-1,2 diisoheptadecanoylglycerol + H+ + UDP in the cytosol. isoheptadecanoyl-UDP-glucosyltransferase (diglucosyl), encoded by ICA_RS22650.
- 24 CDPglycerol + Diglucosyl-1,2 diisoheptadecanoylglycerol ⇌ 24 CMP + 24 H+ + Isoheptadecanoyllipoteichoic acid (n=24), linked, unsubstituted in the cytosol. isoheptadecanoyl-lipoteichoic acid synthesis (n=24), linked, unsubstituted (EC 2.7.8.12), no gene assigned.
- Isoheptadecanoyllipoteichoic acid (n=24), linked, unsubstituted + 24 UDPglucose ⇌ 24 H+ + Isoheptadecanoyllipoteichoic acid (n=24), linked, glucose substituted + 24 UDP in the cytosol. Isoheptadecanoyl-lipoteichoic acid synthesis n=24 linked glucose substituted, encoded by ICA_RS21755.
- 24 D-alanine + 24 ATP + Isoheptadecanoyllipoteichoic acid (n=24), linked, unsubstituted → 24 AMP + 24 H2O + Isoheptadecanoyllipoteichoic acid (n=24), linked, D-alanine substituted + 24 Diphosphate in the cytosol. Isoheptadecanoyl-lipoteichoic acid synthesis n=24 unlinked D-alanine substituted, encoded by ICA_RS09970 or ICA_RS17460.
- Isoheptadecanoyllipoteichoic acid (n=24), linked, unsubstituted + 24 UDP-N-acetyl-alpha-D-glucosamine(2-) ⇌ 24 H+ + Isoheptadecanoyllipoteichoic acid (n=24), linked, N-acetyl-D-glucosamine + 24 UDP in the cytosol. isoheptadecanoyl-lipoteichoic acid synthesis (n=24), linked, N-acetylglucosamine substituted (EC 2.7.8.-), encoded by ICA_RS20650.
- 1,2-Diisopentadecanoyl-sn-glycerol + UDPglucose ⇌ H+ + Monoglucosyl-1,2 diisopentadecanoylglycerol + UDP in the cytosol. isopentadecanoyl-UDP-glucosyltransferase (monoglucosyl), encoded by ICA_RS22650.
- Monoglucosyl-1,2 diisopentadecanoylglycerol + UDPglucose ⇌ Diglucosyl-1,2 diisopentadecanoylglycerol + H+ + UDP in the cytosol. isopentadecanoyl-UDP-glucosyltransferase (diglucosyl), encoded by ICA_RS22650.
- 1,2-Diisotetradecanoyl-sn-glycerol + UDPglucose ⇌ H+ + Monoglucosyl-1,2 diisotetradecanoylglycerol + UDP in the cytosol. isotetradecanoyl-UDP-glucosyltransferase (monoglucosyl), encoded by ICA_RS22650.
- Monoglucosyl-1,2 diisotetradecanoylglycerol + UDPglucose ⇌ Diglucosyl-1,2 diisotetradecanoylglycerol + H+ + UDP in the cytosol. isotetradecanoyl-UDP-glucosyltransferase (diglucosyl), encoded by ICA_RS22650.
- 1,2-Diisohexadecanoyl-sn-glycerol + UDPglucose ⇌ H+ + Monoglucosyl-1,2 diisohexadecanoylglycerol + UDP in the cytosol. isohexadecanoyl-UDP-glucosyltransferase (monoglucosyl), encoded by ICA_RS22650.
- Monoglucosyl-1,2 diisohexadecanoylglycerol + UDPglucose ⇌ Diglucosyl-1,2 diisohexadecanoylglycerol + H+ + UDP in the cytosol. isohexadecanoyl-UDP-glucosyltransferase (diglucosyl), encoded by ICA_RS22650.
- 1,2-Diacyl-sn-glycerol (ditetradecanoyl, n-C14:0) + UDPglucose ⇌ H+ + Monoglucosyl-1,2 dimyristoylglycerol + UDP in the cytosol. Myristoyl-UDP-glucosyltransferase monoglucosyl, encoded by ICA_RS22650.
- Monoglucosyl-1,2 dimyristoylglycerol + UDPglucose ⇌ Diglucosyl-1,2 dimyristoylglycerol + H+ + UDP in the cytosol. Myristoyl-UDP-glucosyltransferase diglucosyl, encoded by ICA_RS22650.
- D-Glucosamine 1-phosphate ⇌ D-Glucosamine 6-phosphate in the cytosol. phosphoglucosamine mutase (EC 5.4.2.10), encoded by 1053169.3.4934_3.peg.
- 1,2-Diacyl-sn-glycerol (dihexadecanoyl, n-C16:0) + UDPglucose ⇌ H+ + Monoglucosyl-1,2 dipalmitoylglycerol + UDP in the cytosol. Palmitoyl-UDP-glucosyltransferase monoglucosyl, encoded by ICA_RS22650.
- Monoglucosyl-1,2 dipalmitoylglycerol + UDPglucose ⇌ Diglucosyl-1,2 dipalmitoylglycerol + H+ + UDP in the cytosol. Palmitoyl-UDP-glucosyltransferase diglucosyl, encoded by ICA_RS22650.
- Glycerol 3-phosphate + Stearoyl-CoA (n-C18:0CoA) → 1-octadecanoyl-sn-glycerol 3-phosphate + CoA in the cytosol. Stearoyl-glycerol-3-phosphate O-acyltransferase, encoded by (WP_000258974.1 or WP_016512849.1) or (ICA_RS05195 and ICA_RS06505).
- 1,2-Diacyl-sn-glycerol (dioctadecanoyl, n-C18:0) + UDPglucose → H+ + Monoglucosyl-1,2 distearoylglycerol + UDP in the cytosol. Stearoyl-UDP-glucosyltransferase monoglucosyl, encoded by ICA_RS22650.
- Monoglucosyl-1,2 distearoylglycerol + UDPglucose → Diglucosyl-1,2 distearoylglycerol + H+ + UDP in the cytosol. Stearoyl-UDP-glucosyltransferase diglucosyl, encoded by ICA_RS22650.
- 24 CDPglycerol + Diglucosyl-1,2 distearoylglycerol ⇌ 24 CMP + 24 H+ + Stearoyllipoteichoic acid (n=24), linked, unsubstituted in the cytosol. stearoyl-lipoteichoic acid synthesis (n=24), linked, unsubstituted (EC 2.7.8.12), no gene assigned.
- Stearoyllipoteichoic acid (n=24), linked, unsubstituted + 24 UDPglucose ⇌ 24 H+ + Stearoyllipoteichoic acid (n=24), linked, glucose substituted + 24 UDP in the cytosol. Stearoyl-lipoteichoic acsd synthesis n=24 linked glucose substituted, encoded by ICA_RS21755.
- 24 D-alanine + 24 ATP + Stearoyllipoteichoic acid (n=24), linked, unsubstituted → 24 AMP + 24 H2O + 24 Diphosphate + Stearoyllipoteichoic acid (n=24), linked, D-alanine substituted in the cytosol. Stearoyl-lipoteichoic acid synthesis n=24 unlinked D-alanine substituted, encoded by ICA_RS17460 or ICA_RS09970.
- Stearoyllipoteichoic acid (n=24), linked, unsubstituted + 24 UDP-N-acetyl-alpha-D-glucosamine(2-) ⇌ 24 H+ + Stearoyllipoteichoic acid (n=24), linked, N-acetyl-D-glucosamine + 24 UDP in the cytosol. stearoyl-lipoteichoic acid synthesis (n=24), linked, N-acetylglucosamine substituted (EC 2.7.8.-), encoded by ICA_RS20650.
- Glycerol 3-phosphate + Tetradecanoyl-CoA (n-C14:0CoA) ⇌ 1-tetradecanoyl-sn-glycerol 3-phosphate + CoA in the cytosol. Tetradecanoyl-CoA(myristoyl)-glycerol-3-phosphate O-acyltransferase, encoded by (WP_000258974.1 or WP_016512849.1) or (ICA_RS05195 and ICA_RS06505).
- dTDP-4-dehydro-6-deoxy-alpha-D-glucose(2-) + L-glutamate → 2-Oxoglutarate + dTDP-4-amino-4,6-dideoxy-D-galactose in the cytosol. dTDP-4-amino-4,6-dideoxy-D-glucose transaminase (EC 2.6.1.59), encoded by ICA_RS25920.
- dTDP-4-amino-4,6-dideoxy-D-galactose ⇌ dTDP-3-oxo-4,6-dideoxy-D-glucose + Ammonium in the cytosol. dTDP-4-amino-4,6-dideoxy-D-glucose ammonia-lyase(dTDP-3-oxo-4,6-dideoxy-D-glucose-forming), encoded by WP_016513662.1 or ICA_RS27520.
- dTDP-4-dehydro-6-deoxy-alpha-D-glucose(2-) → dTDP-4-dehydro-6-deoxy-L-mannose(2-) in the cytosol. DTDP-4-Dehydrorhamnose 3, 5-Epimerase (EC 5.1.3.13), encoded by ICA_RS18160 or ICA_RS25055 or WP_001226087.1 or WP_000864165.1.
- 24 CDPglycerol + Diglucosyl-1,2 dianteisoheptadecanoylglycerol ⇌ Anteisoheptadecanoyllipoteichoic acid (n=24), linked, unsubstituted + 24 CMP + 24 H+ in the cytosol. anteisoheptadecanoyl-lipoteichoic acid synthesis (n=24), linked, unsubstituted (EC 2.7.8.12), no gene assigned.
- Anteisoheptadecanoyllipoteichoic acid (n=24), linked, unsubstituted + 24 UDPglucose ⇌ Anteisoheptadecanoyllipoteichoic acid (n=24), linked, glucose substituted + 24 H+ + 24 UDP in the cytosol. Anteisoheptadecanoyl-lipoteichoic acid synthesis n=24 linked glucose substituted, encoded by ICA_RS21755.
- Anteisoheptadecanoyllipoteichoic acid (n=24), linked, unsubstituted + 24 D-alanine + 24 ATP → Anteisoheptadecanoyllipoteichoic acid (n=24), linked, D-alanine substituted + 24 AMP + 24 H2O + 24 Diphosphate in the cytosol. Anteisoheptadecanoyl-lipoteichoic acid synthesis n=24 unlinked D-alanine substituted, encoded by ICA_RS09970 or ICA_RS17460.
- Anteisoheptadecanoyllipoteichoic acid (n=24), linked, unsubstituted + 24 UDP-N-acetyl-alpha-D-glucosamine(2-) ⇌ Anteisoheptadecanoyllipoteichoic acid (n=24), linked, N-acetyl-D-glucosamine + 24 H+ + 24 UDP in the cytosol. anteisoheptadecanoyl-lipoteichoic acid synthesis (n=24), linked, N-acetylglucosamine substituted (EC 2.7.8.-), encoded by ICA_RS20650.
- Myristoyllipoteichoic acid (n=24), linked, unsubstituted + 24 UDPglucose ⇌ 24 H+ + Myristoyllipoteichoic acid (n=24), linked, glucose substituted + 24 UDP in the cytosol. Myristoyl-lipoteichoic acid synthesis n=24 linked glucose substituted, encoded by ICA_RS21755.
- Palmitoyllipoteichoic acid (n=24), linked, unsubstituted + 24 UDPglucose ⇌ 24 H+ + Palmitoyllipoteichoic acid (n=24), linked, glucose substituted + 24 UDP in the cytosol. Palmitoyl-lipoteichoic acid synthesis n=24 linked glucose substituted, encoded by ICA_RS21755.
- Anteisopentadecanoyllipoteichoic acid (n=24), linked, unsubstituted + 24 UDPglucose ⇌ Anteisopentadecanoyllipoteichoic acid (n=24), linked, glucose substituted + 24 H+ + 24 UDP in the cytosol. Anteisopentadecanoyl-lipoteichoic acid synthesis n=24 linked glucose substituted, encoded by ICA_RS21755.
- Isotetradecanoyllipoteichoic acid (n=24), linked, unsubstituted + 24 UDPglucose ⇌ 24 H+ + Isotetradecanoyllipoteichoic acid (n=24), linked, glucose substituted + 24 UDP in the cytosol. Isotetradecanoyl-lipoteichoic acid synthesis n=24 linked glucose substituted, encoded by ICA_RS21755.
- Isopentadecanoyllipoteichoic acid (n=24), linked, unsubstituted + 24 UDPglucose ⇌ 24 H+ + Isopentadecanoyllipoteichoic acid (n=24), linked, glucose substituted + 24 UDP in the cytosol. Isopentadecanoyl-lipoteichoic acid synthesis n=24 linked glucose substituted, encoded by ICA_RS21755.
- Isohexadecanoyllipoteichoic acid (n=24), linked, unsubstituted + 24 UDPglucose ⇌ 24 H+ + Isohexadecanoyllipoteichoic acid (n=24), linked, glucose substituted + 24 UDP in the cytosol. Isohexadecanoyl-lipoteichoic acid synthesis n=24 linked glucose substituted, encoded by ICA_RS21755.
- 24 D-alanine + 24 ATP + Myristoyllipoteichoic acid (n=24), linked, unsubstituted → 24 AMP + 24 H2O + Myristoyllipoteichoic acid (n=24), linked, D-alanine substituted + 24 Diphosphate in the cytosol. Myristoyl-lipoteichoic acid synthesis n=24 unlinked D-alanine substituted, encoded by ICA_RS09970 or ICA_RS17460.
- 24 D-alanine + 24 ATP + Palmitoyllipoteichoic acid (n=24), linked, unsubstituted → 24 AMP + 24 H2O + Palmitoyllipoteichoic acid (n=24), linked, D-alanine substituted + 24 Diphosphate in the cytosol. Palmitoyl-lipoteichoic acid synthesis n=24 unlinked D-alanine substituted, encoded by ICA_RS17460 or ICA_RS09970.
- Anteisopentadecanoyllipoteichoic acid (n=24), linked, unsubstituted + 24 D-alanine + 24 ATP → Anteisopentadecanoyllipoteichoic acid (n=24), linked, D-alanine substituted + 24 AMP + 24 H2O + 24 Diphosphate in the cytosol. Anteisopentadecanoyl-lipoteichoic acid synthesis n=24 unlinked D-alanine substituted, encoded by ICA_RS17460 or ICA_RS09970.
- 24 D-alanine + 24 ATP + Isotetradecanoyllipoteichoic acid (n=24), linked, unsubstituted → 24 AMP + 24 H2O + Isotetradecanoyllipoteichoic acid (n=24), linked, D-alanine substituted + 24 Diphosphate in the cytosol. Isotetradecanoyl-lipoteichoic acid synthesis n=24 unlinked D-alanine substituted, encoded by ICA_RS09970 or ICA_RS17460.
- 24 D-alanine + 24 ATP + Isopentadecanoyllipoteichoic acid (n=24), linked, unsubstituted → 24 AMP + 24 H2O + Isopentadecanoyllipoteichoic acid (n=24), linked, D-alanine substituted + 24 Diphosphate in the cytosol. Isopentadecanoyl-lipoteichoic acid synthesis n=24 unlinked D-alanine substituted, encoded by ICA_RS09970 or ICA_RS17460.
- 24 D-alanine + 24 ATP + Isohexadecanoyllipoteichoic acid (n=24), linked, unsubstituted → 24 AMP + 24 H2O + Isohexadecanoyllipoteichoic acid (n=24), linked, D-alanine substituted + 24 Diphosphate in the cytosol. Isohexadecanoyl-lipoteichoic acid synthesis n=24 unlinked D-alanine substituted, encoded by ICA_RS09970 or ICA_RS17460.
- Myristoyllipoteichoic acid (n=24), linked, unsubstituted + 24 UDP-N-acetyl-alpha-D-glucosamine(2-) ⇌ 24 H+ + Myristoyllipoteichoic acid (n=24), linked, N-acetyl-D-glucosamine + 24 UDP in the cytosol. myristoyl-lipoteichoic acid synthesis (n=24), linked, N-acetylglucosamine substituted (EC 2.7.8.-), encoded by ICA_RS20650.
- Palmitoyllipoteichoic acid (n=24), linked, unsubstituted + 24 UDP-N-acetyl-alpha-D-glucosamine(2-) ⇌ 24 H+ + Palmitoyllipoteichoic acid (n=24), linked, N-acetyl-D-glucosamine + 24 UDP in the cytosol. palmitoyl-lipoteichoic acid synthesis (n=24), linked, N-acetylglucosamine substituted (EC 2.7.8.-), encoded by ICA_RS20650.
- Anteisopentadecanoyllipoteichoic acid (n=24), linked, unsubstituted + 24 UDP-N-acetyl-alpha-D-glucosamine(2-) ⇌ Anteisopentadecanoyllipoteichoic acid (n=24), linked, N-acetyl-D-glucosamine + 24 H+ + 24 UDP in the cytosol. anteisopentadecanoyl-lipoteichoic acid synthesis (n=24), linked, N-acetylglucosamine substituted (EC 2.7.8.-), encoded by ICA_RS20650.
- Isotetradecanoyllipoteichoic acid (n=24), linked, unsubstituted + 24 UDP-N-acetyl-alpha-D-glucosamine(2-) ⇌ 24 H+ + Isotetradecanoyllipoteichoic acid (n=24), linked, N-acetyl-D-glucosamine + 24 UDP in the cytosol. isotetradecanoyl-lipoteichoic acid synthesis (n=24), linked, N-acetylglucosamine substituted (EC 2.7.8.-), encoded by ICA_RS20650.
- Isopentadecanoyllipoteichoic acid (n=24), linked, unsubstituted + 24 UDP-N-acetyl-alpha-D-glucosamine(2-) ⇌ 24 H+ + Isopentadecanoyllipoteichoic acid (n=24), linked, N-acetyl-D-glucosamine + 24 UDP in the cytosol. isopentadecanoyl-lipoteichoic acid synthesis (n=24), linked, N-acetylglucosamine substituted (EC 2.7.8.-), encoded by ICA_RS20650.
- Isohexadecanoyllipoteichoic acid (n=24), linked, unsubstituted + 24 UDP-N-acetyl-alpha-D-glucosamine(2-) ⇌ 24 H+ + Isohexadecanoyllipoteichoic acid (n=24), linked, N-acetyl-D-glucosamine + 24 UDP in the cytosol. isohexadecanoyl-lipoteichoic acid synthesis (n=24), linked, N-acetylglucosamine substituted (EC 2.7.8.-), encoded by ICA_RS20650.
- H+ + NADPH + UDP-N-acetyl-3-O-(1-carboxyvinyl)-D-glucosamine → NADP+ + UDP-N-acetylmuramate in the cytosol. UDP-N-acetylenolpyruvoylglucosamine reductase (EC 1.1.1.158), encoded by WP_016512375.1 or WP_001057106.1 or ICA_RS16150 or ICA_RS20085 or WP_000946323.1 or ICA_RS04900.
- L-alanine + ATP + UDP-N-acetylmuramate → ADP + H+ + phosphate + UDP-N-acetylmuramoyl-L-alanine in the cytosol. UDP-N-acetylmuramoyl-L-alanine synthetase (EC 6.3.2.8), encoded by ICA_RS01055 or WP_000012479.1.
- ATP + D-Glutamate + UDP-N-acetylmuramoyl-L-alanine → ADP + H+ + phosphate + UDP-N-acetylmuramoyl-L-alanyl-D-glutamate in the cytosol. UDP-N-acetylmuramoyl-L-alanyl-D-glutamate synthetase (EC 6.3.2.9), encoded by ICA_RS04885 or WP_000860103.1.
- ATP + L-lysine + UDP-N-acetylmuramoyl-L-alanyl-D-glutamate ⇌ ADP + H+ + phosphate + UDP-N-acetylmuramoyl-L-alanyl-alpha-D-glutamyl-L-lysine in the cytosol. UDP-N-acetylmuramoyl-L-alanyl-D-glutamate:L-lysine ligase, encoded by WP_000656861.1 or WP_000366603.1 or ICA_RS03095.
- meso-2,6-Diaminoheptanedioate + ATP + UDP-N-acetylmuramoyl-L-alanyl-D-glutamate → ADP + H+ + phosphate + UDP-N-acetylmuramoyl-L-alanyl-D-gamma-glutamyl-meso-2,6-diaminopimelate in the cytosol. UDP-N-acetylmuramoyl-L-alanyl-D-glutamyl-meso-2,6-diaminopimelate synthetase (EC 6.3.2.13), encoded by ICA_RS04875.
- D-Alanyl-D-alanine + ATP + UDP-N-acetylmuramoyl-L-alanyl-D-gamma-glutamyl-meso-2,6-diaminopimelate → ADP + H+ + phosphate + UDP-N-acetylmuramoyl-L-alanyl-D-glutamyl-meso-2,6-diaminopimeloyl-D-alanyl-D-alanine in the cytosol. UDP-N-acetylmuramoyl-L-alanyl-D-glutamyl-meso-2,6-diaminopimeloyl-D-alanyl-D-alanine synthetase (EC 6.3.2.15), no gene assigned.
- Farnesyl diphosphate + 8 Isopentenyl diphosphate → 8 Diphosphate + Undecaprenyl diphosphate in the cytosol. Undecaprenyl diphosphate synthase (EC 2.5.1.31), encoded by ICA_RS05345.
- 2-Octaprenyl-6-methoxy-1,4-benzoquinone + S-Adenosyl-L-methionine → 2-Octaprenyl-3-methyl-6-methoxy-1,4-benzoquinone + S-Adenosyl-L-homocysteine + H+ in the cytosol. URFGTT (EC 2.1.1.-), encoded by 1053169.3.2913_13.peg or 1053169.3.3457_13.peg.

Genes: ICA_RS20650, WP_016513662.1, ICA_RS27520, ICA_RS17450, WP_000807310.1, ICA_RS17455, ICA_RS17460, ICA_RS09970, ICA_RS17445, WP_000656861.1, WP_000366603.1, ICA_RS03095, ICA_RS04880, WP_000893060.1, WP_000625682.1, ICA_RS23490, 1053169.3.4590_5_4.peg, ICA_RS06065, WP_016512849.1, WP_000258974.1, ICA_RS05195, ICA_RS06505, ICA_RS22650, ICA_RS24770, ICA_RS12895, ICA_RS17040, ICA_RS16580, ICA_RS18805, ICA_RS21530, 1053169.3.4934_3.peg, ICA_RS21755, WP_000730997.1, ICA_RS25920, ICA_RS18160, ICA_RS25055, WP_001226087.1, WP_000864165.1, ICA_RS16390, ICA_RS21000, ICA_RS16385, ICA_RS04875, ICA_RS05835, WP_000724770.1, WP_016512423.1, WP_024927913.1, ICA_RS03155, ICA_RS04895, ICA_RS04885, WP_000860103.1, ICA_RS01055, WP_000012479.1, WP_016512375.1, WP_001057106.1, ICA_RS16150, ICA_RS20085, WP_000946323.1, ICA_RS04900, WP_001110122.1, ICA_RS10680, ICA_RS26995, WP_000796253.1, ICA_RS23570, WP_001279959.1, ICA_RS17385, ICA_RS05345, 1053169.3.2913_13.peg, 1053169.3.3457_13.peg

Subsystem: Cell wall biosynthesis